Reactions with no subsystem in an organism or community that the file does not name (part 2 of 2)
Subsystem of TBepi2754_SEED_model (celawson87/reverseEcology), a genome-scale metabolic model of an organism or community that the file does not name. It holds 187 reactions and 127 genes.

88. 1-octadec-7-enoyl-sn-glycerol 3-phosphate O-acyltransferase (n-C18:1) (rxn08089_c0), EC 2.3.1.51
   1-octadec-11-enoyl-sn-glycerol 3-phosphate + Octadecenoyl-ACP → ACP + 1,2-dioctadec-11-enoyl-sn-glycerol 3-phosphate  (cytosol_0)
   Genes: kb|g.261652.CDS.1174 or kb|g.261652.CDS.1066 or kb|g.261652.CDS.804

89. CDP-diacylglycerol synthetase (n-C18:1) (rxn08312_c0), EC 2.7.7.41
   1,2-dioctadec-11-enoyl-sn-glycerol 3-phosphate + CTP ⇌ CDP-1,2-dioctadec-11-enoylglycerol + PPi  (cytosol_0)
   Genes: kb|g.261652.CDS.24

90. Phosphatidylglycerol synthase (n-C18:1) (rxn09114_c0), EC 2.7.8.5
   CDP-1,2-dioctadec-11-enoylglycerol + Glycerol-3-phosphate ⇌ Phosphatidylglycerophosphate dioctadec-11-enoyl + CMP  (cytosol_0)
   Genes: kb|g.261652.CDS.883 or kb|g.261652.CDS.84

91. 6-methyl-trans-oct-2-enoyl-ACP:NAD+ oxidoreductase (A-specific) (rxn05434_c0), EC 1.3.1.0
   H+ + NADH + 6-methyl-trans-oct-2-enoyl-ACP → 6-methyl-octanoyl-ACP + NAD  (cytosol_0)
   Genes: kb|g.261652.CDS.328

92. 6-methyl-octanoyl-ACP:malonyl-[acyl-carrier-protein] C-acyltransferase (decarboxylating) (rxn05367_c0), EC 2.3.1.0
   H+ + 6-methyl-octanoyl-ACP + Malonyl-acyl-carrierprotein- → ACP + CO2 + 8-methyl-3-oxo-decanoyl-ACP  (cytosol_0)
   Genes: kb|g.261652.CDS.822 and kb|g.261652.CDS.824

93. 8-methyl-3-oxo-decanoyl-ACP:NADP+ oxidoreductase (rxn05368_c0), EC 1.1.1.0
   H+ + 8-methyl-3-oxo-decanoyl-ACP + NADPH ⇌ NADP + 8-methyl-3-hydroxy-decanoyl-ACP  (cytosol_0)
   Genes: kb|g.261652.CDS.961 or kb|g.261652.CDS.327 or kb|g.261652.CDS.1327

94. succinate dehyrdogenase (rxn10126_c0)
   Ubiquinone-8 + FADH2 → FAD + Ubiquinol-8  (cytosol_0)
   Genes: kb|g.261652.CDS.381 and kb|g.261652.CDS.380

95. 1-tetradecanoyl-sn-glycerol 3-phosphate O-acyltransferase (n-C12:0) (rxn08083_c0), EC 2.3.1.51
   1-dodecanoyl-sn-glycerol 3-phosphate + Dodecanoyl-ACP → 1,2-didodecanoyl-sn-glycerol 3-phosphate + ACP  (cytosol_0)
   Genes: kb|g.261652.CDS.1174 or kb|g.261652.CDS.1066 or kb|g.261652.CDS.804

96. CDP-diacylglycerol synthetase (n-C12:0) (rxn08306_c0), EC 2.7.7.41
   1,2-didodecanoyl-sn-glycerol 3-phosphate + CTP ⇌ PPi + CDP-1,2-didodecanoylglycerol  (cytosol_0)
   Genes: kb|g.261652.CDS.24

97. Phosphatidylglycerol synthase (n-C12:0) (rxn09108_c0), EC 2.7.8.5
   Glycerol-3-phosphate + CDP-1,2-didodecanoylglycerol ⇌ Phosphatidylglycerophosphate didodecanoyl + CMP  (cytosol_0)
   Genes: kb|g.261652.CDS.883 or kb|g.261652.CDS.84

98. 10-methyl-trans-dodec-2-enoyl-ACP:NAD+ oxidoreductase (A-specific) (rxn05436_c0), EC 1.3.1.0
   H+ + NADH + 10-methyl-trans-dodec-2-enoyl-ACP → 10-methyl-dodecanoyl-ACP + NAD  (cytosol_0)
   Genes: kb|g.261652.CDS.328

99. 10-methyl-dodecanoyl-ACP:malonyl-[acyl-carrier-protein] C-acyltransferase (decarboxylating) (rxn05375_c0), EC 2.3.1.0
   10-methyl-dodecanoyl-ACP + H+ + Malonyl-acyl-carrierprotein- → ACP + CO2 + 12-methyl-3-oxo-tetra-decanoyl-ACP  (cytosol_0)
   Genes: kb|g.261652.CDS.822 and kb|g.261652.CDS.824

100. 12-methyl-3-oxo-tetra-decanoyl-ACP:NADP+ oxidoreductase (rxn05376_c0), EC 1.1.1.0
   H+ + 12-methyl-3-oxo-tetra-decanoyl-ACP + NADPH ⇌ 12-methyl-3-hydroxy-tetra-decanoyl-ACP + NADP  (cytosol_0)
   Genes: kb|g.261652.CDS.961 or kb|g.261652.CDS.327 or kb|g.261652.CDS.1327

101. Glycerophosphodiester phosphodiesterase (Glycerophosphoglycerol) (rxn08669_c0), EC 3.1.4.46
   H2O + Glycerophosphoglycerol → Glycerol-3-phosphate + Glycerol  (cytosol_0)
   Genes: kb|g.261652.CDS.1076

102. Phosphatidylglycerol synthase (n-C16:0) (rxn09111_c0), EC 2.7.8.5
   Glycerol-3-phosphate + CDP-1,2-dihexadecanoylglycerol ⇌ Phosphatidylglycerophosphate dihexadecanoyl + CMP  (cytosol_0)
   Genes: kb|g.261652.CDS.883 or kb|g.261652.CDS.84

103. Phosphatidylglycerol synthase (n-C14:1) (rxn09110_c0), EC 2.7.8.5
   Glycerol-3-phosphate + CDP-1,2-ditetradec-7-enoylglycerol ⇌ Phosphatidylglycerophosphate ditetradec-7-enoyl + CMP  (cytosol_0)
   Genes: kb|g.261652.CDS.883 or kb|g.261652.CDS.84

104. Phosphatidylglycerol synthase (n-C16:1) (rxn09112_c0), EC 2.7.8.5
   Glycerol-3-phosphate + CDP-1,2-dihexadec-9-enoylglycerol ⇌ Phosphatidylglycerophosphate dihexadec-9-enoyl + CMP  (cytosol_0)
   Genes: kb|g.261652.CDS.883 or kb|g.261652.CDS.84

105. 2-Acetolactate methylmutase (rxn02187_c0), EC 5.4.99.3
   ALCTT ⇌ 2-Oxo-3-hydroxyisovalerate  (cytosol_0)
   Genes: kb|g.261652.CDS.34

106. palmitoyl-1-acylglycerol-3-phosphate O-acyltransferase (rxn10211_c0), EC 2.3.1.51
   Palmitoyl-CoA + 1-hexadecanoyl-sn-glycerol 3-phosphate → 1,2-dihexadecanoyl-sn-glycerol 3-phosphate + CoA  (cytosol_0)
   Genes: kb|g.261652.CDS.1174 or kb|g.261652.CDS.1066 or kb|g.261652.CDS.804

107. CDP-diacylglycerol synthetase (n-C16:0) (rxn08309_c0), EC 2.7.7.41
   1,2-dihexadecanoyl-sn-glycerol 3-phosphate + CTP ⇌ PPi + CDP-1,2-dihexadecanoylglycerol  (cytosol_0)
   Genes: kb|g.261652.CDS.24

108. isohexadecanoyl-lipoteichoic acid synthesis (n=24), linked, N-acetylglucosamine substituted (rxn10315_c0), EC 2.7.8.-
   Isohexadecanoyllipoteichoic acid (n=24), linked, unsubstituted + 24 UDP-N-acetylglucosamine ⇌ 24 UDP + Isohexadecanoyllipoteichoic acid (n=24), linked, N-acetyl-D-glucosamine  (cytosol_0)
   Genes: kb|g.261652.CDS.965 or kb|g.261652.CDS.724

109. stearoyl-lipoteichoic acid synthesis (n=24), linked, N-acetylglucosamine substituted (rxn10309_c0), EC 2.7.8.-
   Stearoyllipoteichoic acid (n=24), linked, unsubstituted + 24 UDP-N-acetylglucosamine ⇌ 24 UDP + Stearoyllipoteichoic acid (n=24), linked, N-acetyl-D-glucosamine  (cytosol_0)
   Genes: kb|g.261652.CDS.965 or kb|g.261652.CDS.724

110. Salicin 6-phosphate glucohydrolase (rxn09992_c0), EC 3.2.1.86
   H2O + Salicin-6P → D-glucose-6-phosphate + Saligenin  (cytosol_0)
   Genes: kb|g.261652.CDS.1042

111. D-Glucose-6-phosphate ketol-isomerase (rxn00558_c0), EC 5.3.1.9
   D-glucose-6-phosphate ⇌ D-fructose-6-phosphate  (cytosol_0)
   Genes: kb|g.261652.CDS.312

112. 1L-myo-Inositol-1-phosphate lyase (isomerizing) (rxn00609_c0), EC 5.5.1.4
   Inositol 1-phosphate ⇌ D-glucose-6-phosphate  (cytosol_0)
   Genes: kb|g.261652.CDS.1178

113. Arbutin 6-phosphate glucohydrolase (rxn08025_c0), EC 3.2.1.86
   H2O + Arbutin-6P ⇌ D-glucose-6-phosphate + Quinol  (cytosol_0)
   Genes: kb|g.261652.CDS.1042

114. 7-methyl-trans-oct-2-enoyl-ACP:NAD+ oxidoreductase (A-specific) (rxn05440_c0), EC 1.3.1.0
   7-methyl-trans-oct-2-enoyl-ACP + H+ + NADH → NAD + 7-methyl-octanoyl-ACP  (cytosol_0)
   Genes: kb|g.261652.CDS.328

115. 7-methyl-octanoyl-ACP:malonyl-[acyl-carrier-protein] C-acyltransferase (decarboxylating) (rxn05392_c0), EC 2.3.1.0
   H+ + Malonyl-acyl-carrierprotein- + 7-methyl-octanoyl-ACP → 9-methyl-3-oxo-decanoyl-ACP + ACP + CO2  (cytosol_0)
   Genes: kb|g.261652.CDS.822 and kb|g.261652.CDS.824

116. 9-methyl-3-oxo-decanoyl-ACP:NADP+ oxidoreductase (rxn05393_c0), EC 1.1.1.0
   9-methyl-3-oxo-decanoyl-ACP + H+ + NADPH ⇌ NADP + 9-methyl-3-hydroxy-decanoyl-ACP  (cytosol_0)
   Genes: kb|g.261652.CDS.961 or kb|g.261652.CDS.327 or kb|g.261652.CDS.1327

117. 6-Phospho-beta-D-glucosyl-(1,4)-D-gluxose glucohydrolase (rxn00608_c0), EC 3.2.1.86
   H2O + cellobiose 6-phoshate → D-Glucose + D-glucose-6-phosphate  (cytosol_0)
   Genes: kb|g.261652.CDS.1042

118. 15-methyl-trans-hexa-dec-2-enoyl-ACP:NAD+ oxidoreductase (A-specific) (rxn05444_c0), EC 1.3.1.0
   H+ + NADH + 15-methyl-trans-hexa-dec-2-enoyl-ACP → NAD + 15-methyl-hexa-decanoyl-ACP  (cytosol_0)
   Genes: kb|g.261652.CDS.328

119. Dihydrolipoamide:NAD+ oxidoreductase (rxn01241_c0), EC 1.8.1.4
   Dihydrolipoamide + NAD ⇌ Lipoamide + H+ + NADH  (cytosol_0)
   Genes: kb|g.261652.CDS.1263

120. 4-methyl-trans-hex-2-enoyl-ACP:NAD+ oxidoreductase (A-specific) (rxn05433_c0), EC 1.3.1.0
   H+ + 4-methyl-trans-hex-2-enoyl-ACP + NADH → NAD + 4-methyl-hexanoyl-ACP  (cytosol_0)
   Genes: kb|g.261652.CDS.328

121. 4-methyl-hexanoyl-ACP:malonyl-[acyl-carrier-protein] C-acyltransferase (decarboxylating) (rxn05363_c0), EC 2.3.1.0
   H+ + Malonyl-acyl-carrierprotein- + 4-methyl-hexanoyl-ACP → ACP + CO2 + 6-methyl-3-oxo-octanoyl-ACP  (cytosol_0)
   Genes: kb|g.261652.CDS.822 and kb|g.261652.CDS.824

122. 6-methyl-3-oxo-octanoyl-ACP:NADP+ oxidoreductase (rxn05364_c0), EC 1.1.1.0
   H+ + 6-methyl-3-oxo-octanoyl-ACP + NADPH ⇌ 6-methyl-3-hydroxy-octanoyl-ACP + NADP  (cytosol_0)
   Genes: kb|g.261652.CDS.961 or kb|g.261652.CDS.327 or kb|g.261652.CDS.1327

123. RNA transcription (rxn13784_c0)
   → RNA transcription  (cytosol_0)
   Genes: unknown gene and kb|g.261652.CDS.1359 and kb|g.261652.CDS.713 and unknown genes and kb|g.261652.CDS.1152 and unknown genes and kb|g.261652.CDS.1083 and unknown gene and kb|g.261652.CDS.16

124. 1-hexadecanoyl-sn-glycerol 3-phosphate O-acyltransferase (n-C16:0) (rxn08086_c0), EC 2.3.1.51
   1-hexadecanoyl-sn-glycerol 3-phosphate + Palmitoyl-ACP → ACP + 1,2-dihexadecanoyl-sn-glycerol 3-phosphate  (cytosol_0)
   Genes: kb|g.261652.CDS.1174 or kb|g.261652.CDS.1066 or kb|g.261652.CDS.804

125. 12-methyl-trans-tridec-2-enoyl-ACP:NAD+ oxidoreductase (A-specific) (rxn05449_c0), EC 1.3.1.0
   H+ + NADH + 12-methyl-trans-tridec-2-enoyl-ACP → 12-methyl-tridecanoyl-ACP + NAD  (cytosol_0)
   Genes: kb|g.261652.CDS.328

126. 12-methyl-tridecanoyl-ACP:malonyl-[acyl-carrier-protein] C-acyltransferase (decarboxylating) (rxn05429_c0), EC 2.3.1.0
   H+ + 12-methyl-tridecanoyl-ACP + Malonyl-acyl-carrierprotein- → ACP + CO2 + 14-methyl-3-oxo-pentadecanoyl-ACP  (cytosol_0)
   Genes: kb|g.261652.CDS.822 and kb|g.261652.CDS.824

127. 14-methyl-3-oxo-pentadecanoyl-ACP:NADP+ oxidoreductase (rxn05430_c0), EC 1.1.1.0
   H+ + 14-methyl-3-oxo-pentadecanoyl-ACP + NADPH ⇌ NADP + 14-methyl-3-hydroxy-pentadecanoyl-ACP  (cytosol_0)
   Genes: kb|g.261652.CDS.961 or kb|g.261652.CDS.327 or kb|g.261652.CDS.1327

128. citrate hydro-lyase (rxn00973_c0), EC 4.2.1.3
   Citrate ⇌ Isocitrate  (cytosol_0)
   Genes: unknown genes and kb|g.261652.CDS.1162

129. 9-methyl-trans-dec-2-enoyl-ACP:NAD+ oxidoreductase (A-specific) (rxn05441_c0), EC 1.3.1.0
   H+ + NADH + 9-methyl-trans-dec-2-enoyl-ACP → 9-methyl-decanoyl-ACP + NAD  (cytosol_0)
   Genes: kb|g.261652.CDS.328

130. 9-methyl-decanoyl-ACP:malonyl-[acyl-carrier-protein] C-acyltransferase (decarboxylating) (rxn05396_c0), EC 2.3.1.0
   9-methyl-decanoyl-ACP + H+ + Malonyl-acyl-carrierprotein- → ACP + CO2 + 11-methyl-3-oxo-dodecanoyl-ACP  (cytosol_0)
   Genes: kb|g.261652.CDS.822 and kb|g.261652.CDS.824

131. 11-methyl-3-oxo-dodecanoyl-ACP:NADP+ oxidoreductase (rxn05397_c0), EC 1.1.1.0
   H+ + 11-methyl-3-oxo-dodecanoyl-ACP + NADPH ⇌ 11-methyl-3-hydroxy-dodecanoyl-ACP + NADP  (cytosol_0)
   Genes: kb|g.261652.CDS.961 or kb|g.261652.CDS.327 or kb|g.261652.CDS.1327

132. 4-methyl-trans-pent-2-enoyl-ACP:NAD+ oxidoreductase (A-specific) (rxn05445_c0), EC 1.3.1.0
   H+ + NADH + 4-methyl-trans-pent-2-enoyl-ACP → NAD + 4-methyl-pentanoyl-ACP  (cytosol_0)
   Genes: kb|g.261652.CDS.328

133. 4-methyl-pentanoyl-ACP:malonyl-[acyl-carrier-protein] C-acyltransferase (decarboxylating) (rxn05413_c0), EC 2.3.1.0
   H+ + Malonyl-acyl-carrierprotein- + 4-methyl-pentanoyl-ACP → 6-methyl-3-oxo-heptanoyl-ACP + ACP + CO2  (cytosol_0)
   Genes: kb|g.261652.CDS.822 and kb|g.261652.CDS.824

134. 6-methyl-3-oxo-heptanoyl-ACP:NADP+ oxidoreductase (rxn05414_c0), EC 1.1.1.0
   6-methyl-3-oxo-heptanoyl-ACP + H+ + NADPH ⇌ NADP + 6-methyl-3-hydroxy-heptanoyl-ACP  (cytosol_0)
   Genes: kb|g.261652.CDS.961 or kb|g.261652.CDS.327 or kb|g.261652.CDS.1327

135. 6-methyl-trans-hept-2-enoyl-ACP:NAD+ oxidoreductase (A-specific) (rxn05446_c0), EC 1.3.1.0
   H+ + 6-methyl-trans-hept-2-enoyl-ACP + NADH → NAD + 6-methyl-heptanoyl-ACP  (cytosol_0)
   Genes: kb|g.261652.CDS.328

136. 6-methyl-heptanoyl-ACP:malonyl-[acyl-carrier-protein] C-acyltransferase (decarboxylating) (rxn05417_c0), EC 2.3.1.0
   H+ + Malonyl-acyl-carrierprotein- + 6-methyl-heptanoyl-ACP → 8-methyl-3-oxo-nonanoyl-ACP + ACP + CO2  (cytosol_0)
   Genes: kb|g.261652.CDS.822 and kb|g.261652.CDS.824

137. 8-methyl-3-oxo-nonanoyl-ACP:NADP+ oxidoreductase (rxn05418_c0), EC 1.1.1.0
   8-methyl-3-oxo-nonanoyl-ACP + H+ + NADPH ⇌ 8-methyl-3-hydroxy-nonanoyl-ACP + NADP  (cytosol_0)
   Genes: kb|g.261652.CDS.961 or kb|g.261652.CDS.327 or kb|g.261652.CDS.1327

138. 8-methyl-trans-dec-2-enoyl-ACP:NAD+ oxidoreductase (A-specific) (rxn05435_c0), EC 1.3.1.0
   8-methyl-trans-dec-2-enoyl-ACP + H+ + NADH → 8-methyl-decanoyl-ACP + NAD  (cytosol_0)
   Genes: kb|g.261652.CDS.328

139. 8-methyl-decanoyl-ACP:malonyl-[acyl-carrier-protein] C-acyltransferase (decarboxylating) (rxn05371_c0), EC 2.3.1.0
   8-methyl-decanoyl-ACP + H+ + Malonyl-acyl-carrierprotein- → ACP + CO2 + 10-methyl-3-oxo-dodecanoyl-ACP  (cytosol_0)
   Genes: kb|g.261652.CDS.822 and kb|g.261652.CDS.824

140. 10-methyl-3-oxo-dodecanoyl-ACP:NADP+ oxidoreductase (rxn05372_c0), EC 1.1.1.0
   H+ + 10-methyl-3-oxo-dodecanoyl-ACP + NADPH ⇌ 10-methyl-3-hydroxy-dodecanoyl-ACP + NADP  (cytosol_0)
   Genes: kb|g.261652.CDS.961 or kb|g.261652.CDS.327 or kb|g.261652.CDS.1327

141. MECDPDH (rxn05293_c0)
   H+ + 2-C-methyl-D-erythritol2-4-cyclodiphosphate + NADH → H2O + NAD + 1-Hydroxy-2-methyl-2-butenyl 4-diphosphate  (cytosol_0)
   Genes: kb|g.261652.CDS.20

142. guanylate kinase (GMP:dATP) (rxn09562_c0), EC 2.7.4.8
   GMP + dATP ⇌ dADP + GDP  (cytosol_0)
   Genes: kb|g.261652.CDS.126

143. palmitoyl-lipoteichoic acid synthesis (n=24), linked, N-acetylglucosamine substituted (rxn10307_c0), EC 2.7.8.-
   Palmitoyllipoteichoic acid (n=24), linked, unsubstituted + 24 UDP-N-acetylglucosamine ⇌ 24 UDP + Palmitoyllipoteichoic acid (n=24), linked, N-acetyl-D-glucosamine  (cytosol_0)
   Genes: kb|g.261652.CDS.965 or kb|g.261652.CDS.724

144. 1-hexadec-7-enoyl-sn-glycerol 3-phosphate O-acyltransferase (n-C16:1) (rxn08087_c0), EC 2.3.1.51
   Hexadecenoyl-ACP + 1-hexadec-9-enoyl-sn-glycerol 3-phosphate → ACP + 1,2-dihexadec-9-enoyl-sn-glycerol 3-phosphate  (cytosol_0)
   Genes: kb|g.261652.CDS.1174 or kb|g.261652.CDS.1066 or kb|g.261652.CDS.804

145. CDP-diacylglycerol synthetase (n-C16:1) (rxn08310_c0), EC 2.7.7.41
   1,2-dihexadec-9-enoyl-sn-glycerol 3-phosphate + CTP ⇌ PPi + CDP-1,2-dihexadec-9-enoylglycerol  (cytosol_0)
   Genes: kb|g.261652.CDS.24

146. rxn05938 (rxn05938_c0), EC 1.2.7.1
   H+ + CO2 + Reducedferredoxin + Acetyl-CoA ⇌ Oxidizedferredoxin + Pyruvate + CoA  (cytosol_0)
   Genes: kb|g.261652.CDS.603 or kb|g.261652.CDS.602 or kb|g.261652.CDS.601

147. 2-Acetolactate pyruvate-lyase (carboxylating) (rxn02185_c0), EC 2.2.1.6
   ALCTT + TPP ⇌ 2-Hydroxyethyl-ThPP + Pyruvate  (cytosol_0)
   Genes: (kb|g.261652.CDS.1264 or kb|g.261652.CDS.36) and kb|g.261652.CDS.35

148. (S)-2-Aceto-2-hydroxybutanoate pyruvate-lyase (carboxylating) (rxn03194_c0), EC 2.2.1.6
   2-Hydroxyethyl-ThPP + 2-Oxobutyrate ⇌ 2-Aceto-2-hydroxybutanoate + TPP  (cytosol_0)
   Genes: (kb|g.261652.CDS.1264 or kb|g.261652.CDS.36) and kb|g.261652.CDS.35

149. 2-oxoglutarate synthase (rev) (rxn05939_c0), EC 1.2.7.3
   H+ + Succinyl-CoA + CO2 + Reducedferredoxin ⇌ Oxidizedferredoxin + 2-Oxoglutarate + CoA  (cytosol_0)
   Genes: kb|g.261652.CDS.1345 or kb|g.261652.CDS.1346

150. adenylate kinase (Inorganic triphosphate) (rxn10052_c0), EC 2.7.4.3
   H+ + AMP + Triphosphate ⇌ PPi + ADP  (cytosol_0)
   Genes: kb|g.261652.CDS.788

151. isotetradecanoyl-lipoteichoic acid synthesis (n=24), linked, N-acetylglucosamine substituted (rxn10312_c0), EC 2.7.8.-
   Isotetradecanoyllipoteichoic acid (n=24), linked, unsubstituted + 24 UDP-N-acetylglucosamine ⇌ 24 UDP + Isotetradecanoyllipoteichoic acid (n=24), linked, N-acetyl-D-glucosamine  (cytosol_0)
   Genes: kb|g.261652.CDS.965 or kb|g.261652.CDS.724

152. 5-methyl-trans-hex-2-enoyl-ACP:NAD+ oxidoreductase (A-specific) (rxn05439_c0), EC 1.3.1.0
   H+ + NADH + 5-methyl-trans-hex-2-enoyl-ACP → 5-methyl-hexanoyl-ACP + NAD  (cytosol_0)
   Genes: kb|g.261652.CDS.328

153. 5-methyl-hexanoyl-ACP:malonyl-[acyl-carrier-protein] C-acyltransferase (decarboxylating) (rxn05388_c0), EC 2.3.1.0
   H+ + 5-methyl-hexanoyl-ACP + Malonyl-acyl-carrierprotein- → ACP + CO2 + 7-methyl-3-oxo-octanoyl-ACP  (cytosol_0)
   Genes: kb|g.261652.CDS.822 and kb|g.261652.CDS.824

154. 7-methyl-3-oxo-octanoyl-ACP:NADP+ oxidoreductase (rxn05389_c0), EC 1.1.1.0
   H+ + 7-methyl-3-oxo-octanoyl-ACP + NADPH ⇌ NADP + 7-methyl-3-hydroxy-octanoyl-ACP  (cytosol_0)
   Genes: kb|g.261652.CDS.961 or kb|g.261652.CDS.327 or kb|g.261652.CDS.1327

155. 1-octadecanoyl-sn-glycerol 3-phosphate O-acyltransferase (n-C18:0) (rxn08088_c0), EC 2.3.1.51
   Octadecanoyl-ACP + 1-octadecanoyl-sn-glycerol 3-phosphate → ACP + 1,2-dioctadecanoyl-sn-glycerol 3-phosphate  (cytosol_0)
   Genes: kb|g.261652.CDS.1174 or kb|g.261652.CDS.1066 or kb|g.261652.CDS.804

156. isoheptadecanoyl-lipoteichoic acid synthesis (n=24), linked, N-acetylglucosamine substituted (rxn10310_c0), EC 2.7.8.-
   Isoheptadecanoyllipoteichoic acid (n=24), linked, unsubstituted + 24 UDP-N-acetylglucosamine ⇌ Isoheptadecanoyllipoteichoic acid (n=24), linked, N-acetyl-D-glucosamine + 24 UDP  (cytosol_0)
   Genes: kb|g.261652.CDS.965 or kb|g.261652.CDS.724

157. 11-methyl-trans-dodec-2-enoyl-ACP:NAD+ oxidoreductase (A-specific) (rxn05442_c0), EC 1.3.1.0
   H+ + NADH + 11-methyl-trans-dodec-2-enoyl-ACP → NAD + 11-methyl-dodecanoyl-ACP  (cytosol_0)
   Genes: kb|g.261652.CDS.328

158. 11-methyl-dodecanoyl-ACP:malonyl-[acyl-carrier-protein] C-acyltransferase (decarboxylating) (rxn05400_c0), EC 2.3.1.0
   H+ + Malonyl-acyl-carrierprotein- + 11-methyl-dodecanoyl-ACP → 13-methyl-3-oxo-tetra-decanoyl-ACP + ACP + CO2  (cytosol_0)
   Genes: kb|g.261652.CDS.822 and kb|g.261652.CDS.824

159. 13-methyl-3-oxo-tetra-decanoyl-ACP:NADP+ oxidoreductase (rxn05401_c0), EC 1.1.1.0
   13-methyl-3-oxo-tetra-decanoyl-ACP + H+ + NADPH ⇌ NADP + 13-methyl-3-hydroxy-tetra-decanoyl-ACP  (cytosol_0)
   Genes: kb|g.261652.CDS.961 or kb|g.261652.CDS.327 or kb|g.261652.CDS.1327

160. aldehyde dehydrogenase (aminoacetaldehyde, NAD) (rxn05735_c0)
   H2O + NAD + Aminoacetaldehyde → 2 H+ + NADH + Glycine  (cytosol_0)
   Genes: kb|g.261652.CDS.825 or kb|g.261652.CDS.568 or kb|g.261652.CDS.567

161. aminopeptidase (rxn12638_c0)
   gly-pro-L + H2O → H+ + L-Proline + Glycine  (cytosol_0)
   Genes: kb|g.261652.CDS.447 or kb|g.261652.CDS.175 or kb|g.261652.CDS.787 or (kb|g.261652.CDS.221 or kb|g.261652.CDS.1262)

162. aminopeptidase (rxn12643_c0), EC 3.4.13.18
   H2O + Ala-Leu → L-Leucine + L-Alanine  (cytosol_0)
   Genes: kb|g.261652.CDS.447 or kb|g.261652.CDS.175 or kb|g.261652.CDS.787 or (kb|g.261652.CDS.221 or kb|g.261652.CDS.1262)

163. 8-methyl-trans-non-2-enoyl-ACP:NAD+ oxidoreductase (A-specific) (rxn05447_c0), EC 1.3.1.0
   8-methyl-trans-non-2-enoyl-ACP + H+ + NADH → 8-methyl-nonanoyl-ACP + NAD  (cytosol_0)
   Genes: kb|g.261652.CDS.328

164. 8-methyl-nonanoyl-ACP:malonyl-[acyl-carrier-protein] C-acyltransferase (decarboxylating) (rxn05421_c0), EC 2.3.1.0
   8-methyl-nonanoyl-ACP + H+ + Malonyl-acyl-carrierprotein- → ACP + 10-methyl-3-oxo-undecanoyl-ACP + CO2  (cytosol_0)
   Genes: kb|g.261652.CDS.822 and kb|g.261652.CDS.824

165. 10-methyl-3-oxo-undecanoyl-ACP:NADP+ oxidoreductase (rxn05422_c0), EC 1.1.1.0
   H+ + 10-methyl-3-oxo-undecanoyl-ACP + NADPH ⇌ NADP + 10-methyl-3-hydroxy-undecanoyl-ACP  (cytosol_0)
   Genes: kb|g.261652.CDS.961 or kb|g.261652.CDS.327 or kb|g.261652.CDS.1327

166. 14-methyl-trans-hexa-dec-2-enoyl-ACP:NAD+ oxidoreductase (A-specific) (rxn05438_c0), EC 1.3.1.0
   14-methyl-trans-hexa-dec-2-enoyl-ACP + H+ + NADH → 14-methyl-hexa-decanoyl-ACP + NAD  (cytosol_0)
   Genes: kb|g.261652.CDS.328

167. 1-tetradec-7-enoyl-sn-glycerol 3-phosphate O-acyltransferase (n-C14:1) (rxn08085_c0), EC 2.3.1.51
   Tetradecenoyl-ACP + 1-tetradec-7-enoyl-sn-glycerol 3-phosphate → ACP + 1,2-ditetradec-7-enoyl-sn-glycerol 3-phosphate  (cytosol_0)
   Genes: kb|g.261652.CDS.1174 or kb|g.261652.CDS.1066 or kb|g.261652.CDS.804

168. CDP-diacylglycerol synthetase (n-C14:1) (rxn08308_c0), EC 2.7.7.41
   1,2-ditetradec-7-enoyl-sn-glycerol 3-phosphate + CTP ⇌ PPi + CDP-1,2-ditetradec-7-enoylglycerol  (cytosol_0)
   Genes: kb|g.261652.CDS.24

169. anteisopentadecanoyl-lipoteichoic acid synthesis (n=24), linked, N-acetylglucosamine substituted (rxn10314_c0), EC 2.7.8.-
   Anteisopentadecanoyllipoteichoic acid (n=24), linked, unsubstituted + 24 UDP-N-acetylglucosamine ⇌ 24 UDP + Anteisopentadecanoyllipoteichoic acid (n=24), linked, N-acetyl-D-glucosamine  (cytosol_0)
   Genes: kb|g.261652.CDS.965 or kb|g.261652.CDS.724

170. 14-methyl-trans-pentadec-2-enoyl-ACP:NAD+ oxidoreductase (A-specific) (rxn05450_c0), EC 1.3.1.0
   14-methyl-trans-pentadec-2-enoyl-ACP + H+ + NADH → 14-methyl-pentadecanoyl-ACP + NAD  (cytosol_0)
   Genes: kb|g.261652.CDS.328

171. 1-tetradecanoyl-sn-glycerol 3-phosphate O-acyltransferase (n-C14:0) (rxn08084_c0), EC 2.3.1.51
   1-tetradecanoyl-sn-glycerol 3-phosphate + Myristoyl-ACP → 1,2-ditetradecanoyl-sn-glycerol 3-phosphate + ACP  (cytosol_0)
   Genes: kb|g.261652.CDS.1174 or kb|g.261652.CDS.1066 or kb|g.261652.CDS.804

172. isopentadecanoyl-lipoteichoic acid synthesis (n=24), linked, N-acetylglucosamine substituted (rxn10313_c0), EC 2.7.8.-
   Isopentadecanoyllipoteichoic acid (n=24), linked, unsubstituted + 24 UDP-N-acetylglucosamine ⇌ Isopentadecanoyllipoteichoic acid (n=24), linked, N-acetyl-D-glucosamine + 24 UDP  (cytosol_0)
   Genes: kb|g.261652.CDS.965 or kb|g.261652.CDS.724

173. Ferrocytochrome-c:oxygen oxidoreductase (rxn00058_c0), EC 1.9.3.1
   4 H+ + 4 Cytochrome c2+ + O2 ⇌ 2 H2O + 4 Cytochrome c3+  (cytosol_0)
   Genes: kb|g.261652.CDS.1250 or (kb|g.261652.CDS.1114 or kb|g.261652.CDS.1249) or kb|g.261652.CDS.1243

174. O-Succinylbenzoyl-CoA 1,4-dihydroxy-2-naphthoate-lyase (rxn02898_c0), EC 4.1.3.36
   Succinylbenzoyl-CoA → 1-4-Dihydroxy-2-naphthoate + CoA  (cytosol_0)
   Genes: kb|g.261652.CDS.679

175. (S)-2-methylbutanoyl-CoA:oxygen 2,3-oxidoreductase (rxn02268_c0), EC 1.3.99.2
   2 2-Methylbutyryl-CoA + O2 → 2 H2O + 2 Tiglyl-CoA  (cytosol_0)
   Genes: kb|g.261652.CDS.1339

176. rxn04132 (rxn04132_c0)
   H2O + 5-Hydroxyisourate → CO2 + (R)-Allantoin  (cytosol_0)
   Genes: unknown gene

177. rxn04133 (rxn04133_c0)
   H2O + 5-Hydroxyisourate → Allantoin + CO2  (cytosol_0)
   Genes: unknown gene

178. EX H (EX_cpd00067_e0)
   H+ ⇌ H_b  (extracellular_0)

179. fumarate reductase (rxn08527_c0), EC 1.3.99.1
   Fumarate + Menaquinol 8 ⇌ Succinate + Menaquinone 8  (cytosol_0)
   Genes: (kb|g.261652.CDS.381 and kb|g.261652.CDS.380) or kb|g.261652.CDS.380

180. fumarate reductase (rxn08528_c0), EC 1.3.99.1
   Fumarate + 2-Demethylmenaquinol 8 ⇌ Succinate + 2-Demethylmenaquinone 8  (cytosol_0)
   Genes: (kb|g.261652.CDS.381 and kb|g.261652.CDS.380) or kb|g.261652.CDS.380

181. NADH dehydrogenase (demethylmenaquinone-8 & 0 protons) (rxn08976_c0), EC 1.6.5.3
   H+ + NADH + 2-Demethylmenaquinone 8 → NAD + 2-Demethylmenaquinol 8  (cytosol_0)
   Genes: kb|g.261652.CDS.1196 or kb|g.261652.CDS.260

182. NADH dehydrogenase (menaquinone-8 & 0 protons) (rxn08971_c0), EC 1.6.5.3
   H+ + NADH + Menaquinone 8 → NAD + Menaquinol 8  (cytosol_0)
   Genes: kb|g.261652.CDS.1196 or kb|g.261652.CDS.260

183. dihydroorotic acid (menaquinone-8) (rxn08336_c0), EC 1.3.3.1
   S-Dihydroorotate + Menaquinone 8 → Orotate + Menaquinol 8  (cytosol_0)
   Genes: kb|g.261652.CDS.129 and kb|g.261652.CDS.128

184. hydrogen peroxide reductase (thioredoxin) (rxn09296_c0), EC 1.11.1.-
   trdrd + H2O2 → trdox + 2 H2O  (cytosol_0)
   Genes: kb|g.261652.CDS.1365 or kb|g.261652.CDS.1054

185. peptide-methionine:thioredoxin-disulfide S-oxidoreductase (rxn07438_c0), EC 1.8.4.12
   trdox + H2O + Peptide-L-methionine ⇌ Peptide-L-methionine (R)-S-oxide + trdrd  (cytosol_0)
   Genes: kb|g.261652.CDS.590

186. Acetyl-CoA:carbon-dioxide ligase (ADP-forming) (rxn06673_c0), EC 6.4.1.2
   Carboxybiotin-carboxyl-carrier protein + Acetyl-CoA → Holo-[carboxylase] + Malonyl-CoA  (cytosol_0)
   Genes: kb|g.261652.CDS.232 and kb|g.261652.CDS.232

187. biotin-carboxyl-carrier-protein:carbon-dioxide ligase (ADP-forming) (rxn06672_c0), EC 6.3.4.14
   ATP + Holo-[carboxylase] + H2CO3 ⇌ H+ + Phosphate + Carboxybiotin-carboxyl-carrier protein + ADP  (cytosol_0)
   Genes: kb|g.261652.CDS.235 and kb|g.261652.CDS.235 and unknown genes